One subsystem of AGORA 1.03 Collinsella stercoris DSM 13279, a genome-scale metabolic model of Collinsella stercoris DSM 13279: 9 reactions and 13 genes.

- H2O + Lactose 6-phosphate -> 6-Phospho-D-galactose + beta D-glucose in the cytosol. 6-phospho-beta-galactosidase, encoded by 445975.6.peg.154.
- 6-Phospho-D-galactose <-> D-Tagatose 6-phosphate in the cytosol. galactose-6-phosphate isomerase, encoded by 445975.6.peg.155 and 445975.6.peg.156.
- H2O + Lactose -> D-Galactose + D-glucose in the cytosol. b-galactosidase (EC 3.2.1.108, 3.2.1.23), encoded by 445975.6.peg.1635 or 445975.6.peg.55.
- ATP + D-Galactose -> ADP + (2R,3R,4S,5R,6R)-3,4,5-trihydroxy-6-(hydroxymethyl)oxan-2-yl phosphate + H+ in the cytosol. Galactokinase, encoded by 445975.6.peg.137 or 445975.6.peg.828.
- (2R,3R,4S,5R,6R)-3,4,5-trihydroxy-6-(hydroxymethyl)oxan-2-yl phosphate + H+ + UTP <-> Diphosphate + UDP-D-galactose(2-) in the cytosol. Galactose-1-Phosphate Uridylyltransferase (EC 2.7.7.10, 2.7.7.64), encoded by 445975.6.peg.136 or 445975.6.peg.827.
- UDPglucose <-> UDP-D-galactose(2-) in the cytosol. UDPglucose 4-Epimerase (EC 5.1.3.2), encoded by 445975.6.peg.625.
- (2R,3R,4S,5R,6R)-3,4,5-trihydroxy-6-(hydroxymethyl)oxan-2-yl phosphate + UDPglucose <-> D-Glucose 1-phosphate + UDP-D-galactose(2-) in the cytosol. UDPglucose-Hexose-1-Phosphate Uridylyltransferase (EC 2.7.7.12), no gene assigned.
- D-Glucose 1-phosphate + H+ + UTP <-> Diphosphate + UDPglucose in the cytosol. UTP-Glucose-1-Phosphate Uridylyltransferase, encoded by 445975.6.peg.359.
- D-Tagatose 1,6-biphosphate <-> Dihydroxyacetone phosphate + Glyceraldehyde 3-phosphate in the cytosol. Tagatose-bisphosphate aldolase (EC 4.1.2.40), encoded by 445975.6.peg.161 or 445975.6.peg.776.

Subsystem: Galactose metabolism